Folate metabolism in Staphylococcus aureus subsp aureus 112808A
Subsystem of AGORA2 Staphylococcus aureus subsp aureus 112808A, a genome-scale metabolic model of Staphylococcus aureus subsp aureus 112808A, version 2.01. It holds 24 reactions and 18 genes.

1. 4-amino-4-deoxychorismate synthase, EC 2.6.1.85
   chorismate + L-glutamine -> 4-amino-4-deoxychorismate + L-glutamate  (cytosol)
   Genes: 1137132.3.339_21.peg or 1137132.3.340_22.peg

2. 4-aminobenzoate synthase, EC 4.1.3.38
   4-amino-4-deoxychorismate -> 4-Aminobenzoate + H+ + Pyruvate  (cytosol)
   Genes: 1137132.3.340_22.peg or 1137132.3.341.peg

3. dihydropteroate synthase, EC 2.5.1.15
   2-Amino-4-hydroxy-6-hydroxymethyl-7,8-dihydropteridine + 4-Aminobenzoate -> Dihydropteroate + H2O  (cytosol)
   Genes: M140OLGA_RS16195

4. dihydrofolate synthase, EC 6.3.2.12
   ATP + Dihydropteroate + L-glutamate -> ADP + 7,8-Dihydrofolate + H+ + phosphate  (cytosol)
   Genes: 1137132.3.916_11_19.peg

5. dihydrofolate reductase, EC 1.5.1.3
   7,8-Dihydrofolate + NADP+ <-> Folate + NADPH  (cytosol)
   Genes: M140OLGA_RS12565

6. Dihydrofolate Reductase, EC 1.5.1.3
   7,8-Dihydrofolate + H+ + NADPH <-> NADP+ + 5,6,7,8-Tetrahydrofolate  (cytosol)
   Genes: 1137132.3.1668_12.peg

7. TetrahydrofolateL-glutamate gamma-ligase (ADP-forming), EC 6.3.2.17
   ATP + L-glutamate + 5,6,7,8-Tetrahydrofolate -> ADP + H+ + phosphate + Tetrahydrofolyl-[Glu](2)  (cytosol)
   Genes: 1137132.3.916_11_19.peg

8. Formate-Tetrahydrofolate Ligase, EC 6.3.2.17
   ATP + Formate + 5,6,7,8-Tetrahydrofolate -> 10-Formyltetrahydrofolate + ADP + phosphate  (cytosol)
   Genes: M140OLGA_RS09215

9. Folylpolyglutamate Synthetase (10Fthf), EC 6.3.2.17
   10-Formyltetrahydrofolate + ATP + 4 L-glutamate -> 10-formyltetrahydrofolate-[Glu](5) + ADP + 3 H2O + H+ + phosphate  (cytosol)
   Genes: M140OLGA_RS08870 and M140OLGA_RS08870

10. Methenyltetrahydrofolate Cyclohydrolase, EC 3.5.4.9
   H2O + 5,10-Methenyltetrahydrofolate <-> 10-Formyltetrahydrofolate + H+  (cytosol)
   Genes: M140OLGA_RS09215 or (M140OLGA_RS12320 and M140OLGA_RS12320)

11. dihydropteroate synthase, EC 2.5.1.15
   2-Amino-4-hydroxy-6-hydroxymethyl-7,8-dihydropteridine diphosphate + 4-Aminobenzoate -> Dihydropteroate + Diphosphate  (cytosol)
   Genes: 1137132.3.2421.peg

12. alkaline phosphatase (Dihydroneopterin), EC 3.1.3.1
   7,8-dihydroneopterin 3-triphosphate(4-) + 3 H2O -> Dihydroneopterin + 2 H+ + 3 phosphate  (cytosol)
   Genes: M140OLGA_RS08130

13. dihydroneopterin aldolase, EC 4.1.2.25
   Dihydroneopterin -> 2-Amino-4-hydroxy-6-hydroxymethyl-7,8-dihydropteridine + glycolaldehyde  (cytosol)
   Genes: 1137132.3.2420_7.peg

14. 2-amino-4-hydroxy-6-hydroxymethyldihydropteridine diphosphokinase, EC 2.7.6.3
   2-Amino-4-hydroxy-6-hydroxymethyl-7,8-dihydropteridine + ATP -> 2-Amino-4-hydroxy-6-hydroxymethyl-7,8-dihydropteridine diphosphate + AMP + H+  (cytosol)
   Genes: 1137132.3.2419.peg

15. Meso-diaminopimelate D-dehydrogenase, EC 1.4.1.16
   meso-2,6-Diaminoheptanedioate + H2O + NADP+ <-> H+ + L-2-Amino-6-oxopimelate + NADPH + Ammonium  (cytosol)
   Genes: 1137132.3.1694.peg

16. Dihydroneopterin triphosphate pyrophosphatase, EC 3.6.1.-
   7,8-dihydroneopterin 3-triphosphate(4-) + H2O -> Dihydroneopterin monophosphate + H+ + Diphosphate  (cytosol)

17. Dihydroneopterin monophosphate dephosphorylase, EC 3.6.1.-
   Dihydroneopterin monophosphate + H2O -> Dihydroneopterin + phosphate  (cytosol)

18. 5-Formethyltetrahydrofolate Cyclo-Ligase, EC 6.3.3.2
   5-formyltetrahydrofolate(2-) + ATP -> ADP + 5,10-Methenyltetrahydrofolate + phosphate  (cytosol)
   Genes: M140OLGA_RS10200

19. Methylenetetrahydrofolate Dehydrogenase (NADP), EC 1.5.1.5
   5,10-Methylenetetrahydrofolate + NADP+ <-> 5,10-Methenyltetrahydrofolate + NADPH  (cytosol)
   Genes: M140OLGA_RS12320 and M140OLGA_RS12320

20. methylenetetrahydrofolate reductase NADPH2, EC 1.5.1.20
   5-Methyltetrahydrofolate + NADP+ <-> 2 H+ + 5,10-Methylenetetrahydrofolate + NADPH  (cytosol)
   Genes: M140OLGA_RS06660

21. GTP 7, 8-8, 9-Dihydrolase, EC 3.5.4.16
   GTP + H2O -> Formamidopyrimidine nucleoside triphosphate  (cytosol)
   Genes: M140OLGA_RS13770

22. Formamidopyrimidine Nucleoside Triphosphate 7, 8-8, 9-Dihydrolase, EC 3.5.4.16
   Formamidopyrimidine nucleoside triphosphate + H2O -> 2,5-Diaminopyrimidine nucleoside triphosphate + Formate + H+  (cytosol)
   Genes: M140OLGA_RS13770

23. GTP 7, 8-8, 9-Dihydrolase, EC 3.5.4.16
   2,5-Diaminopyrimidine nucleoside triphosphate -> 2,5-Diamino-6-(5-triphosphoryl-3,4-trihydroxy-2-oxopentyl)- amino-4-oxopyrimidine  (cytosol)
   Genes: M140OLGA_RS13770

24. 2-Amino-4-Hydroxy-6- (Erythro-1, 2, 3-Trihydroxypropyl) Dihydropteridine Triphosphate 7, 8-8, 9-Dihydrolase, EC 3.5.4.16
   7,8-dihydroneopterin 3-triphosphate(4-) + H2O -> 2,5-Diamino-6-(5-triphosphoryl-3,4-trihydroxy-2-oxopentyl)- amino-4-oxopyrimidine  (cytosol)
   Genes: M140OLGA_RS13770